One subsystem of meoh_v2_KBase_model (marichards/methanococcus), a genome-scale metabolic model of an organism or community that the file does not name: 9 reactions and 4 genes.
The model file names no subsystems; reactions are grouped by the subsystem or pathway that their identifiers have in BiGG, VMH, KEGG or MetaCyc, so a group may be only a fragment of its pathway.

1. 5-amino-6-(5-phosphoribitylamino)uracil:NADP+ 1'-oxidoreductase, EC 1.1.1.193
   NADP + 5-Amino-6--5-phosphoribitylaminouracil <=> 5-Amino-6--5-phosphoribosylaminouracil + NADPH + H+  (cytosol_0)
   Genes: kb|g.575.peg.1348

2. 3,4-Dihydroxy-2-butanone 4-phosphate synthase, EC 4.1.99.12
   D-Ribulose5-phosphate => Formate + 3-4-dihydroxy-2-butanone4-phosphate + H+  (cytosol_0)
   Genes: kb|g.575.peg.183

3. 6,7-Dimethyl-8-(1-D-ribityl)lumazine:6,7-dimethyl-8-(1-D-ribityl), EC 2.5.1.78
   4--1-D-Ribitylamino-5-aminouracil + 3-4-dihydroxy-2-butanone4-phosphate <=> 2 H2O + 6-7-Dimethyl-8--1-D-ribityllumazine + H+ + Phosphate  (cytosol_0)
   Genes: kb|g.575.peg.50

4. 6,7-Dimethyl-8-(1-D-ribityl)lumazine:6,7-dimethyl-8-(1-D-ribityl), EC 2.5.1.9
   2 6-7-Dimethyl-8--1-D-ribityllumazine => Riboflavin + 4--1-D-Ribitylamino-5-aminouracil  (cytosol_0)
   Genes: kb|g.575.peg.180

5. ATP:riboflavin 5'-phosphotransferase, EC 2.7.1.26
   Riboflavin + ATP => FMN + ADP  (cytosol_0)
   Genes: unknown gene

6. ATP:FMN adenylyltransferase, EC 2.7.7.2
   FMN + ATP => FAD + PPi  (cytosol_0)
   Genes: unknown gene

7. GTP 7,8-8,9-dihydrolase (pyrophosphate-forming), EC 3.5.4.25
   3 H2O + GTP => Formate + PPi + H+ + 2,5-Diamino-6-(5'-phosphoribosylamino)-4-pyrimidineone  (cytosol_0)
   Genes: kb|g.575.peg.183

8. 2,5-Diamino-6-hydroxy-4-(5-phosphoribosylamino)-pyrimidine, EC 3.5.4.26
   H2O + H+ + 2,5-Diamino-6-(5'-phosphoribosylamino)-4-pyrimidineone => NH3 + 5-Amino-6--5-phosphoribosylaminouracil  (cytosol_0)
   Genes: kb|g.575.peg.1348

9. pyrimidine phosphatase, EC 3.1.3.-, 3.1.3.104
   H2O + 5-Amino-6--5-phosphoribitylaminouracil => 4--1-D-Ribitylamino-5-aminouracil + H+ + Phosphate  (cytosol_0)
   Genes: unknown gene

Genes: kb|g.575.peg.180, kb|g.575.peg.1348, kb|g.575.peg.50, kb|g.575.peg.183

Subsystem: Riboflavin metabolism